One subsystem of AGORA2 Campylobacter jejuni subsp jejuni 260 94, a genome-scale metabolic model of Campylobacter jejuni subsp jejuni 260 94, version 2.01: 11 reactions and 7 genes.

1. 5aizc decarboxylase, EC 4.1.1.21
   5-amino-1-(5-phospho-D-ribosyl)imidazole-4-carboxylate + proton → 5-amino-1-(5-phospho-D-ribosyl)imidazole + Carbon dioxide  (cytosol)
   Genes: (CJJ26094_RS03895 and unknown gene) or CJJ26094_RS03895

2. 5-Hydroxyisourate amidohydrolase
   5-Hydroxyisourate + Water ⇌ 5-Hydroxy-2-oxo-4-ureido-2,5-dihydro-1H-imidazole-5-carboxylate + proton  (cytosol)
   Genes: CJJ26094_RS05360 or WP_002854372.1 or WP_002854060.1

3. adenosine hydrolase, EC 3.2.2.8
   Adenosine + Water → Adenine + D-ribose  (cytosol)
   Genes: CJJ26094_RS05740

4. Purine-Nucleoside Phosphorylase (Deoxyadenosine), EC 2.4.2.1
   2-deoxyadenosine + hydrogenphosphate ⇌ 2-Deoxy-D-ribose 1-phosphate + Adenine  (cytosol)
   Genes: WP_002855603.1

5. Purine-Nucleoside Phosphorylase (Deoxyguanosine), EC 2.4.2.1, 2.4.2.4
   Deoxyguanosine + hydrogenphosphate ⇌ 2-Deoxy-D-ribose 1-phosphate + Guanine  (cytosol)
   Genes: WP_002855603.1

6. Purine-Nucleoside Phosphorylase (Deoxyinosine), EC 2.4.2.1, 2.4.2.4
   Deoxyinosine + hydrogenphosphate ⇌ 2-Deoxy-D-ribose 1-phosphate + Hypoxanthine  (cytosol)
   Genes: WP_002855603.1

7. Purine-Nucleoside Phosphorylase (Inosine), EC 2.4.2.1, 2.4.2.15
   Inosine + hydrogenphosphate ⇌ Hypoxanthine + alpha-D-Ribose 1-phosphate  (cytosol)
   Genes: WP_002855603.1

8. Purine nucleoside:orthophosphate ribosyltransferase
   Nebularine + hydrogenphosphate ⇌ Purine + alpha-D-Ribose 1-phosphate  (cytosol)
   Genes: WP_002855603.1

9. Purine-Nucleoside Phosphorylase (Guanosine), EC 2.4.2.1, 2.4.2.15
   Guanosine + hydrogenphosphate ⇌ Guanine + alpha-D-Ribose 1-phosphate  (cytosol)
   Genes: WP_002855603.1

10. 5-Ureido-4-imidazole carboxylate hydrolase
   5-Ureido-4-imidazole carboxylate + Water + 2 proton ⇌ 4-Amino-5-imidazolecarboxylic acid + Carbon dioxide + Ammonium  (cytosol)
   Genes: CJJ26094_RS06340

11. Ureidoglycine aminohydrolase, EC 3.5.3.26
   Water + Ureidoglycine ⇌ Ammonium + (-)-Ureidoglycolate  (cytosol)
   Genes: CJJ26094_RS06340

Subsystem: Purine catabolism